MAG4 (Sahak212/metabolic_models): PWY-8086-GS
Organism: an organism or community that the file does not name
12 reactions and 14 genes.

1. (S)-malate:NAD+ oxidoreductase (rxn00248_c0), EC 1.1.1.37
   NAD + L-Malate <-> H+ + NADH + Oxaloacetate  (cytosol)
   Genes: contig_2_687275_688189

2. (S)-Lactate:NAD+ oxidoreductase (rxn00499_c0), EC 1.1.1.27
   NAD + L-Lactate <-> H+ + Pyruvate + NADH  (cytosol)
   Genes: contig_4_597085_596168

3. (R)-Methylmalonyl-CoA CoA-carbonylmutase (rxn00602_c0), EC 5.4.99.2
   L-methylmalonyl-CoA <-> Succinyl-CoA  (cytosol)
   Genes: contig_2_682352_683986

4. (S)-methylmalonyl-CoA carboxy-lyase (propanoyl-CoA-forming) (rxn00672_c0), EC 7.2.4.3, 4.1.1.41
   H+ + D-methylmalonyl-CoA -> CO2 + Propionyl-CoA  (cytosol)
   Genes: (contig_2_684948_686480 or contig_4_420252_421802) and contig_4_422641_423747

5. (S)-malate hydro-lyase (fumarate-forming) (rxn00799_c0), EC 4.2.1.2
   L-Malate <-> H2O + Fumarate  (cytosol)

6. fumarate reductase (rxn08527_c0), EC 1.3.5.1
   Fumarate + Menaquinol 8 -> Succinate + Menaquinone 8  (cytosol)
   Genes: (contig_2_332101_333807 or contig_4_202055_200385) and contig_3_155249_153459

7. succinate dehydrogenase (menaquinol 7:0 proton) (rxn13706_c0), EC 1.3.5.1
   Fumarate [cytosol] + mql7 [extracellular space] <-> Succinate [cytosol] + Menaquinone 7 [extracellular space]
   Genes: (contig_2_332101_333807 or contig_4_202055_200385) and contig_3_155249_153459

8. fumarate reductase (rxn08528_c0), EC 1.3.5.1
   Fumarate + 2-Demethylmenaquinol 8 -> Succinate + 2-Demethylmenaquinone 8  (cytosol)
   Genes: (contig_2_332101_333807 or contig_4_202055_200385) and contig_3_155249_153459

9. succinate dehydrogenase (methylmenaquinol 7: 0proton) (rxn13707_c0), EC 1.3.5.1
   Fumarate [cytosol] + methymenaquinol 7 [extracellular space] -> Succinate [cytosol] + methylmenaquinone 7 [extracellular space]
   Genes: (contig_2_332101_333807 or contig_4_202055_200385) and contig_3_155249_153459

10. 3-Mercaptolactate:NAD+ oxidoreductase (rxn02228_c0), EC 1.1.1.27
   NAD + 3-Mercaptolactate <-> H+ + NADH + Mercaptopyruvate  (cytosol)
   Genes: contig_4_597085_596168

11. methylmalonyl-CoA carboxy-lyase (rxn15539_c0), EC 7.2.4.3, 4.1.1.41
   H+ + L-methylmalonyl-CoA -> CO2 + Propionyl-CoA  (cytosol)
   Genes: (contig_1_38760_37165 or contig_2_708288_709688 or contig_3_343735_345120 or contig_4_751456_749855) and (contig_2_684948_686480 or contig_4_420252_421802 or contig_4_15291_14071) and contig_4_422641_423747

12. S-methylmalonyl-CoA decarboxylase (sodium-transporting) (rxn90096_c0), EC 7.2.4.3, 4.1.1.41
   D-methylmalonyl-CoA [cytosol] + H+ [extracellular space] + Na+ [cytosol] -> CO2 [cytosol] + Propionyl-CoA [cytosol] + Na+ [extracellular space]
   Genes: (contig_2_684948_686480 or contig_4_420252_421802) and contig_4_422641_423747

Genes: contig_2_687275_688189, contig_4_597085_596168, contig_2_682352_683986, contig_2_684948_686480, contig_4_420252_421802, contig_4_422641_423747, contig_2_332101_333807, contig_4_202055_200385, contig_3_155249_153459, contig_1_38760_37165, contig_2_708288_709688, contig_3_343735_345120, contig_4_751456_749855, contig_4_15291_14071